XR_BF (itsamit/BovineGut): Atrazine degradation
Organism: an organism or community that the file does not name
8 reactions and 5 genes.
The model file names no subsystems; reactions are grouped by the subsystem or pathway that their identifiers have in BiGG, VMH, KEGG or MetaCyc, so a group may be only a fragment of its pathway.

1. rxn04779 (rxn04779_c0bf), EC 3.5.4.-
   Cyromazine + H2O + H+ <=> N-Cyclopropylammeline + NH3  (c0bf)
   Genes: fig|6666666.1032887.peg.1416

2. rxn04780 (rxn04780_c0bf), EC 3.5.4.-
   H2O + H+ + N-Cyclopropylammeline <=> NH3 + N-Cyclopropylammelide  (c0bf)
   Genes: fig|6666666.1032887.peg.1416

3. rxn04781 (rxn04781_c0bf), EC 3.5.4.-
   N-Cyclopropylammelide + H2O + H+ <=> Cyanuric acid + Cyclopropylamine  (c0bf)
   Genes: fig|6666666.1032887.peg.1416

4. biuret amidohydrolase (rxn03849_c0bf), EC 3.5.1.84
   H2O + Biuret <=> Allophanate + NH3  (c0bf)
   Genes: fig|6666666.1032887.peg.2765 or fig|6666666.1032887.peg.3831

5. rxn04779 (rxn04779_c0pr), EC 3.5.4.-
   Cyromazine + H2O + H+ <=> N-Cyclopropylammeline + NH3  (c0pr)
   Genes: fig|6666666.670881.peg.192

6. rxn04780 (rxn04780_c0pr), EC 3.5.4.-
   H2O + H+ + N-Cyclopropylammeline <=> NH3 + N-Cyclopropylammelide  (c0pr)
   Genes: fig|6666666.670881.peg.192

7. rxn04781 (rxn04781_c0pr), EC 3.5.4.-
   N-Cyclopropylammelide + H2O + H+ <=> Cyanuric acid + Cyclopropylamine  (c0pr)
   Genes: fig|6666666.670881.peg.192

8. biuret amidohydrolase (rxn03849_c0pr), EC 3.5.1.84
   H2O + Biuret <=> Allophanate + NH3  (c0pr)
   Genes: fig|6666666.670881.peg.606